A KEGG organism pathway
Organism: Polynucleobacter sp. SHI2 (Prokaryotes > Bacteria > Betaproteobacteria > Polynucleobacter) (part 2 of 2)
The steps and any description are KEGG's general ones. This genome's genes are matched to them by orthology.

## Further reactions
  L-Glutamyl-tRNA(Glu) <=> (S)-4-Amino-5-oxopentanoate. L-Glutamyl-tRNA(Glu) + NADPH + H+ <=> (S)-4-Amino-5-oxopentanoate + tRNA(Glu) + NADP+ (R04109, EC 1.2.1.70). Catalysed by glutamyl-tRNA reductase: hemA_1 (PSHI2_01530), hemA_2 (PSHI2_19020).
  (S)-4-Amino-5-oxopentanoate <=> 5-Aminolevulinate. 5-Aminolevulinate <=> (S)-4-Amino-5-oxopentanoate (R02272, EC 5.4.3.8). Catalysed by glutamate-1-semialdehyde 2,1-aminomutase: hemL (PSHI2_02610).
  5-Aminolevulinate <=> Porphobilinogen. 2 5-Aminolevulinate <=> Porphobilinogen + 2 H2O (R00036, EC 4.2.1.24). Catalysed by porphobilinogen synthase: hemB (PSHI2_00830).
  Porphobilinogen <=> Hydroxymethylbilane. 4 Porphobilinogen + H2O <=> Hydroxymethylbilane + 4 Ammonia (R00084, EC 2.5.1.61). Catalysed by hydroxymethylbilane synthase: hemC_1 (PSHI2_05910), hemC_2 (PSHI2_19470).
  Hydroxymethylbilane <=> Uroporphyrinogen III. Hydroxymethylbilane <=> Uroporphyrinogen III + H2O (R03165, EC 4.2.1.75). Catalysed by uroporphyrinogen-III synthase: PSHI2_05920.
  Uroporphyrinogen III <=> Precorrin 2. 2 S-Adenosyl-L-methionine + Uroporphyrinogen III <=> 2 S-Adenosyl-L-homocysteine + Precorrin 2 (R03194, EC 2.1.1.107). Catalysed by uroporphyrin-III C-methyltransferase: PSHI2_05540, cobA-1 (PSHI2_17460).
  Isocitrate <=> Glyoxylate. Isocitrate <=> Succinate + Glyoxylate (R00479, EC 4.1.3.1). Catalysed by isocitrate/methylisocitrate lyase: aceA (PSHI2_08620).
  3-Phospho-D-glycerate <=> 3-Phosphonooxypyruvate. 3-Phospho-D-glycerate + NAD+ <=> 3-Phosphonooxypyruvate + NADH + H+ (R01513, EC 1.1.1.95). Catalysed by D-3-phosphoglycerate dehydrogenase / 2-oxoglutarate reductase: serA (PSHI2_04370).
  D-Ribose 5-phosphate <=> 5-Phospho-alpha-D-ribose 1-diphosphate. ATP + D-Ribose 5-phosphate <=> AMP + 5-Phospho-alpha-D-ribose 1-diphosphate (R01049, EC 2.7.6.1). Catalysed by ribose-phosphate pyrophosphokinase: prsA (PSHI2_22120).
  L-Serine <=> O-Acetyl-L-serine. L-Serine + Acetyl-CoA <=> O-Acetyl-L-serine + CoA (R00586, EC 2.3.1.30). Catalysed by serine O-acetyltransferase: cysE (PSHI2_16130).
  L-Serine <=> 5,10-Methylenetetrahydromethanopterin. L-Serine + 5,6,7,8-Tetrahydromethanopterin <=> 5,10-Methylenetetrahydromethanopterin + Glycine + H2O (R09099, EC 2.1.2.1). Catalysed by glycine hydroxymethyltransferase: glyA1.
  2-Phospho-D-glycerate <=> 3-Phospho-D-glycerate (R01518, EC 5.4.2.11). Catalysed by 2,3-bisphosphoglycerate-dependent phosphoglycerate mutase: PSHI2_04120, gpmA (PSHI2_22430); 2,3-bisphosphoglycerate-dependent phosphoglycerate mutase: PSHI2_21720.
  alpha-D-Glucose 6-phosphate <=> beta-D-Fructose 6-phosphate (R02740, EC 5.3.1.9). Catalysed by glucose-6-phosphate isomerase: pgi.
  2,5-Dihydroxybenzoate <=> Maleylpyruvate. 2,5-Dihydroxybenzoate + Oxygen <=> Maleylpyruvate (R02656, EC 1.13.11.4). Catalysed by gentisate 1,2-dioxygenase: PSHI2_04040, PSHI2_16820.
  Maleylpyruvate <=> 3-Fumarylpyruvate (R03868, EC 5.2.1.4). Catalysed by maleylpyruvate isomerase: PSHI2_16810.
  3-Fumarylpyruvate <=> Fumarate + Pyruvate. 3-Fumarylpyruvate + H2O <=> Fumarate + Pyruvate (R01085, EC 3.7.1.20). Catalysed by fumarylpyruvate hydrolase: PSHI2_13030, PSHI2_18870.
  4-Hydroxybenzoate <=> Phenol. 4-Hydroxybenzoate <=> Phenol + CO2 (R01238, EC 4.1.1.61). Catalysed by flavin prenyltransferase: ubiX (PSHI2_13790).
  3,4-Dihydroxybenzoate <=> 4-Carboxy-2-hydroxymuconate semialdehyde. 3,4-Dihydroxybenzoate + Oxygen <=> 4-Carboxy-2-hydroxymuconate semialdehyde (R01632, EC 1.13.11.8). Catalysed by protocatechuate 4,5-dioxygenase, alpha chain: PSHI2_17650; protocatechuate 4,5-dioxygenase, beta chain: pcaH (PSHI2_17660).
  Formate <=> CO2. Formate + NAD+ <=> H+ + CO2 + NADH (R00519, EC 1.17.1.9). Catalysed by formate dehydrogenase major subunit: fdhA (PSHI2_05810); formate dehydrogenase iron-sulfur subunit: fdhB (PSHI2_05820); formate dehydrogenase subunit gamma: fdhC (PSHI2_05840).
  p-Benzoquinone <=> 4-Nitrophenol. p-Benzoquinone + Nitrite + NADP+ + H2O <=> 4-Nitrophenol + Oxygen + NADPH + H+ (R05258, EC 1.14.13.167). Catalysed by 4-nitrocatechol/4-nitrophenol 4-monooxygenase: PSHI2_17090.
  4-Hydroxybenzoate <=> 3,4-Dihydroxybenzoate. 4-Hydroxybenzoate + Oxygen + NADPH + H+ <=> 3,4-Dihydroxybenzoate + NADP+ + H2O (R01298, EC 1.14.13.2). Catalysed by p-hydroxybenzoate 3-monooxygenase: pobA (PSHI2_17690).
  3-Hydroxybenzoate <=> 2,5-Dihydroxybenzoate. 3-Hydroxybenzoate + Oxygen + NADH + H+ <=> 2,5-Dihydroxybenzoate + NAD+ + H2O (R02589, EC 1.14.13.24). Catalysed by 3-hydroxybenzoate 6-monooxygenase: PSHI2_16830.
  6-Oxo-1,4,5,6-tetrahydronicotinate <=> 2-Formylglutarate. 6-Oxo-1,4,5,6-tetrahydronicotinate + 2 H2O <=> 2-Formylglutarate + Ammonia (R07984, EC 3.5.2.18). Catalysed by enamidase: PSHI2_17100.
  (2R,3S)-2,3-Dimethylmalate <=> Pyruvate. (2R,3S)-2,3-Dimethylmalate <=> Propanoate + Pyruvate (R01355, EC 4.1.3.32). Catalysed by 2,3-dimethylmalate lyase: bcpA (PSHI2_17950).
  Coenzyme F420 <=> Reduced coenzyme F420. Coenzyme F420 + Hydrogen <=> Reduced coenzyme F420 (R03025, EC 1.12.98.1). Catalysed by coenzyme F420 hydrogenase subunit beta: PSHI2_19000.
  D-Gluconic acid <=> 2-Keto-D-gluconic acid. D-Gluconic acid + NADP+ <=> 2-Keto-D-gluconic acid + NADPH + H+ (R01739, EC 1.1.1.215). Catalysed by glyoxylate/hydroxypyruvate/2-ketogluconate reductase: PSHI2_14590.
  L-Aspartate 4-semialdehyde <=> (2S,4S)-4-Hydroxy-2,3,4,5-tetrahydrodipicolinate. L-Aspartate 4-semialdehyde + Pyruvate <=> (2S,4S)-4-Hydroxy-2,3,4,5-tetrahydrodipicolinate + H2O (R10147, EC 4.3.3.7). Catalysed by 4-hydroxy-tetrahydrodipicolinate synthase: PSHI2_03570, PSHI2_11190, dapA (PSHI2_16240), PSHI2_17230.
  2-Hydroxy-5-carboxymethylmuconate semialdehyde <=> 5-Carboxymethyl-2-hydroxymuconate. 2-Hydroxy-5-carboxymethylmuconate semialdehyde + NADP+ + H2O <=> 5-Carboxymethyl-2-hydroxymuconate + NADPH + H+ (R04419, EC 1.1.1.312). Catalysed by 2-hydroxy-4-carboxymuconate semialdehyde hemiacetal dehydrogenase: PSHI2_17670.
  3-Hydroxypimeloyl-CoA <=> 3-Oxopimeloyl-CoA. 3-Hydroxypimeloyl-CoA + NAD+ <=> 3-Oxopimeloyl-CoA + NADH + H+ (R05305, EC 1.1.1.35). Catalysed by 3-hydroxyacyl-CoA dehydrogenase: PSHI2_12070.
  3-Oxopimeloyl-CoA <=> Glutaryl-CoA. 3-Oxopimeloyl-CoA + CoA <=> Glutaryl-CoA + Acetyl-CoA (R05586, EC 2.3.1.16). Catalysed by acetyl-CoA acyltransferase: PSHI2_12080.
  Acrylic acid <=> Acrylamide. Acrylic acid + Ammonia <=> Acrylamide + H2O (R05551, EC 3.5.1.4). Catalysed by amidase: PSHI2_03530, PSHI2_13140.
  O-Succinyl-L-homoserine + Hydrogen sulfide <=> L-Homocysteine + Succinate (R01288, EC 2.5.1.-). Catalysed by O-succinylhomoserine sulfhydrylase: metZ (PSHI2_12680).
  3-Oxoadipate <=> 3-Oxoadipyl-CoA. Succinyl-CoA + 3-Oxoadipate <=> Succinate + 3-Oxoadipyl-CoA (R02990, EC 2.8.3.6). Catalysed by 3-oxoadipate CoA-transferase, alpha subunit: pcaI (PSHI2_13020); 3-oxoadipate CoA-transferase, beta subunit: catJ (PSHI2_13010).
  Thiosulfate <=> Sulfite. Thiosulfate + Cyanide ion <=> Sulfite + Thiocyanate (R01931, EC 2.8.1.1). Catalysed by thiosulfate/3-mercaptopyruvate sulfurtransferase: PSHI2_21140.
  Parapyruvate <=> Pyruvate. Parapyruvate <=> 2 Pyruvate (R00008, EC 4.1.3.17). Catalysed by 4-hydroxy-4-methyl-2-oxoglutarate aldolase: PSHI2_17630.
  D-Glucose 1-phosphate <=> UDP-glucose. UTP + D-Glucose 1-phosphate <=> Diphosphate + UDP-glucose (R00289, EC 2.7.7.9). Catalysed by UTP--glucose-1-phosphate uridylyltransferase: PSHI2_19840.
  UDP-glucose <=> UDP-glucuronate. UDP-glucose + H2O + 2 NAD+ <=> UDP-glucuronate + 2 NADH + 2 H+ (R00286, EC 1.1.1.22). Catalysed by UDPglucose 6-dehydrogenase: udg (PSHI2_14940).
  4-Carboxy-4-hydroxy-2-oxoadipate <=> Pyruvate + Oxaloacetate. 4-Carboxy-4-hydroxy-2-oxoadipate <=> Oxaloacetate + Pyruvate (R00350, EC 4.1.3.17). Catalysed by 4-hydroxy-4-methyl-2-oxoglutarate aldolase: PSHI2_17630.
  O-Phospho-L-serine <=> L-Serine. O-Phospho-L-serine + H2O <=> L-Serine + Orthophosphate (R00582, EC 3.1.3.3). Catalysed by phosphoserine phosphatase: PSHI2_11680.
  D-Fructose 1-phosphate <=> Glycerone phosphate. D-Fructose 1-phosphate <=> Glycerone phosphate + D-Glyceraldehyde (R02568, EC 4.1.2.13). Catalysed by fructose-bisphosphate aldolase, class II: cbbA.
  D-Glucono-1,5-lactone <=> D-Gluconic acid. D-Glucono-1,5-lactone + H2O <=> D-Gluconic acid (R01519, EC 3.1.1.17). Catalysed by gluconolactonase: PSHI2_17880.
  D-Glucose 1-phosphate <=> alpha-D-Glucose 6-phosphate (R00959, EC 5.4.2.2). Catalysed by phosphomannomutase / phosphoglucomutase: pgm (PSHI2_17150).
  Pyridoxamine <=> Pyridoxal. Pyridoxamine + H2O + Oxygen <=> Pyridoxal + Ammonia + Hydrogen peroxide (R01710, EC 1.4.3.5). Catalysed by pyridoxamine 5'-phosphate oxidase: pdxH (PSHI2_05980).
  Pyridoxine <=> Pyridoxal. Pyridoxine + Oxygen <=> Pyridoxal + Hydrogen peroxide (R01711, EC 1.4.3.5). Catalysed by pyridoxamine 5'-phosphate oxidase: pdxH.
  L-Homoserine <=> O-Phospho-L-homoserine. ATP + L-Homoserine <=> ADP + O-Phospho-L-homoserine (R01771, EC 2.7.1.39). Catalysed by homoserine kinase type II: thrB (PSHI2_19800).
  O-Phospho-L-homoserine <=> L-Threonine. O-Phospho-L-homoserine + H2O <=> L-Threonine + Orthophosphate (R01466, EC 4.2.3.1). Catalysed by threonine synthase: thrC (PSHI2_08540).
  L-Homoserine <=> L-Aspartate 4-semialdehyde. L-Homoserine + NAD+ <=> L-Aspartate 4-semialdehyde + NADH + H+ (R01773, EC 1.1.1.3). Catalysed by homoserine dehydrogenase: hom (PSHI2_08530).
  L-Homoserine <=> L-Aspartate 4-semialdehyde. L-Homoserine + NADP+ <=> L-Aspartate 4-semialdehyde + NADPH + H+ (R01775, EC 1.1.1.3). Catalysed by homoserine dehydrogenase: hom.
  L-Homoserine <=> O-Succinyl-L-homoserine. Succinyl-CoA + L-Homoserine <=> CoA + O-Succinyl-L-homoserine (R01777, EC 2.3.1.46). Catalysed by homoserine O-acetyltransferase/O-succinyltransferase: metX (PSHI2_23060).
  3-Hydroxy-9,10-secoandrosta-1,3,5(10)-triene-9,17-dione <=> 3,4-Dihydroxy-9,10-secoandrosta-1,3,5(10)-triene-9,17-dione. 3-Hydroxy-9,10-secoandrosta-1,3,5(10)-triene-9,17-dione + Reduced FMN + Oxygen <=> 3,4-Dihydroxy-9,10-secoandrosta-1,3,5(10)-triene-9,17-dione + FMN + H2O (R09819, EC 1.14.14.12). Catalysed by 3-hydroxy-9,10-secoandrosta-1,3,5(10)-triene-9,17-dione monooxygenase: PSHI2_11170.
  epsilon-Caprolactone <=> 6-Hydroxyhexanoic acid. epsilon-Caprolactone + H2O <=> 6-Hydroxyhexanoic acid (R03751, EC 3.1.1.17). Catalysed by gluconolactonase: PSHI2_17880.
  N-Succinyl-LL-2,6-diaminoheptanedioate <=> LL-2,6-Diaminoheptanedioate. N-Succinyl-LL-2,6-diaminoheptanedioate + H2O <=> Succinate + LL-2,6-Diaminoheptanedioate (R02734, EC 3.5.1.18). Catalysed by succinyl-diaminopimelate desuccinylase: dapE (PSHI2_12610).
  LL-2,6-Diaminoheptanedioate <=> meso-2,6-Diaminoheptanedioate (R02735, EC 5.1.1.7). Catalysed by diaminopimelate epimerase: dapF (PSHI2_23000).
  meso-2,6-Diaminoheptanedioate <=> L-Lysine. meso-2,6-Diaminoheptanedioate <=> L-Lysine + CO2 (R00451, EC 4.1.1.20). Catalysed by diaminopimelate decarboxylase: lysA (PSHI2_00860).
  2-Carboxy-2,5-dihydro-5-oxofuran-2-acetate <=> 2-Oxo-2,3-dihydrofuran-5-acetate. 2-Carboxy-2,5-dihydro-5-oxofuran-2-acetate <=> 2-Oxo-2,3-dihydrofuran-5-acetate + CO2 (R03470, EC 4.1.1.44). Catalysed by 4-carboxymuconolactone decarboxylase: PSHI2_06070.
  3-Hydroxy-3-(4-methylpent-3-en-1-yl)glutaryl-CoA <=> 7-Methyl-3-oxo-6-octenoyl-CoA. 3-Hydroxy-3-(4-methylpent-3-en-1-yl)glutaryl-CoA <=> 7-Methyl-3-oxo-6-octenoyl-CoA + Acetate (R08090, EC 4.1.3.4). Catalysed by hydroxymethylglutaryl-CoA lyase: PSHI2_16190.
  7-Methyl-3-oxo-6-octenoyl-CoA <=> 5-Methylhex-4-enoyl-CoA + Acetyl-CoA. 7-Methyl-3-oxo-6-octenoyl-CoA + CoA <=> 5-Methylhex-4-enoyl-CoA + Acetyl-CoA (R08091, EC 2.3.1.16). Catalysed by acetyl-CoA acyltransferase: PSHI2_12080.
  (2E)-5-Methylhexa-2,4-dienoyl-CoA <=> 3-Hydroxy-5-methylhex-4-enoyl-CoA. (2E)-5-Methylhexa-2,4-dienoyl-CoA + H2O <=> 3-Hydroxy-5-methylhex-4-enoyl-CoA (R08093, EC 4.2.1.17). Catalysed by enoyl-CoA hydratase: PSHI2_09960.
  5-Methyl-3-oxo-4-hexenoyl-CoA <=> 3-Methylcrotonyl-CoA. 5-Methyl-3-oxo-4-hexenoyl-CoA + CoA <=> 3-Methylcrotonyl-CoA + Acetyl-CoA (R08095, EC 2.3.1.16). Catalysed by acetyl-CoA acyltransferase: PSHI2_12080.
  O-Phospho-L-serine <=> 3-Phosphonooxypyruvate. O-Phospho-L-serine + 2-Oxoglutarate <=> 3-Phosphonooxypyruvate + L-Glutamate (R04173, EC 2.6.1.52). Catalysed by phosphoserine aminotransferase: serC-1 (PSHI2_15030).
  2,3,4,5-Tetrahydrodipicolinate <=> (2S,4S)-4-Hydroxy-2,3,4,5-tetrahydrodipicolinate. 2,3,4,5-Tetrahydrodipicolinate + NAD+ + H2O <=> (2S,4S)-4-Hydroxy-2,3,4,5-tetrahydrodipicolinate + NADH + H+ (R04198, EC 1.17.1.8). Catalysed by 4-hydroxy-tetrahydrodipicolinate reductase: dapB (PSHI2_02510).
  2,3,4,5-Tetrahydrodipicolinate <=> (2S,4S)-4-Hydroxy-2,3,4,5-tetrahydrodipicolinate. 2,3,4,5-Tetrahydrodipicolinate + NADP+ + H2O <=> (2S,4S)-4-Hydroxy-2,3,4,5-tetrahydrodipicolinate + NADPH + H+ (R04199, EC 1.17.1.8). Catalysed by 4-hydroxy-tetrahydrodipicolinate reductase: dapB.
  Protoanemonin <=> cis-Acetylacrylate. Protoanemonin + H2O <=> cis-Acetylacrylate (R05510, EC 3.1.1.45). Catalysed by carboxymethylenebutenolidase: PSHI2_01980, PSHI2_09420.
  2-Hydroxy-2-hydropyrone-4,6-dicarboxylate <=> 2-Pyrone-4,6-dicarboxylate. 2-Hydroxy-2-hydropyrone-4,6-dicarboxylate + NAD+ <=> 2-Pyrone-4,6-dicarboxylate + NADH + H+ (R04278, EC 1.1.1.312). Catalysed by 2-hydroxy-4-carboxymuconate semialdehyde hemiacetal dehydrogenase: PSHI2_17670.
  2-Pyrone-4,6-dicarboxylate <=> (1E)-4-Oxobut-1-ene-1,2,4-tricarboxylate. 2-Pyrone-4,6-dicarboxylate + H2O <=> (1E)-4-Oxobut-1-ene-1,2,4-tricarboxylate (R04277, EC 3.1.1.57). Catalysed by 2-pyrone-4,6-dicarboxylate lactonase: PSHI2_03820, PSHI2_17640.
  2-Hydroxy-2-hydropyrone-4,6-dicarboxylate <=> 2-Pyrone-4,6-dicarboxylate. 2-Hydroxy-2-hydropyrone-4,6-dicarboxylate + NADP+ <=> 2-Pyrone-4,6-dicarboxylate + NADPH + H+ (R04279, EC 1.1.1.312). Catalysed by 2-hydroxy-4-carboxymuconate semialdehyde hemiacetal dehydrogenase: PSHI2_17670.
  2,3,4,5-Tetrahydrodipicolinate <=> N-Succinyl-2-L-amino-6-oxoheptanedioate. Succinyl-CoA + 2,3,4,5-Tetrahydrodipicolinate + H2O <=> CoA + N-Succinyl-2-L-amino-6-oxoheptanedioate (R04365, EC 2.3.1.117). Catalysed by 2,3,4,5-tetrahydropyridine-2,6-dicarboxylate N-succinyltransferase: dapD (PSHI2_12590).
  N-Succinyl-LL-2,6-diaminoheptanedioate <=> N-Succinyl-2-L-amino-6-oxoheptanedioate. N-Succinyl-LL-2,6-diaminoheptanedioate + 2-Oxoglutarate <=> N-Succinyl-2-L-amino-6-oxoheptanedioate + L-Glutamate (R04475, EC 2.6.1.17). Catalysed by acetylornithine/N-succinyldiaminopimelate aminotransferase: argD (PSHI2_19920).
  4-Carboxy-4-hydroxy-2-oxoadipate <=> (1E,3E)-4-Hydroxybuta-1,3-diene-1,2,4-tricarboxylate. 4-Carboxy-4-hydroxy-2-oxoadipate <=> (1E)-4-Oxobut-1-ene-1,2,4-tricarboxylate + H2O (R04478, EC 4.2.1.83). Catalysed by 4-oxalmesaconate hydratase: fldW (PSHI2_17620).
  cis-4-Carboxymethylenebut-2-en-4-olide <=> 2-Maleylacetate. cis-4-Carboxymethylenebut-2-en-4-olide + H2O <=> 2-Maleylacetate (R03893, EC 3.1.1.45). Catalysed by carboxymethylenebutenolidase: PSHI2_01980, PSHI2_09420.
  Chloroacetic acid <=> Glycolate. Chloroacetic acid + H2O <=> Glycolate + Hydrochloric acid (R05287, EC 3.8.1.2, 3.8.1.3). Catalysed by 2-haloacid dehalogenase: dheII (PSHI2_16690); haloacetate dehalogenase: PSHI2_09160.
  4-Hydroxyphthalate <=> 3-Hydroxybenzoate. 4-Hydroxyphthalate <=> 3-Hydroxybenzoate + CO2 (R05375, EC 4.1.1.55). Catalysed by 4,5-dihydroxyphthalate decarboxylase: PSHI2_03600, PSHI2_03950.
  Fluorene <=> Fluoren-9-ol. Fluorene + Oxygen + NADH + H+ <=> Fluoren-9-ol + NAD+ + H2O (R05422, EC 1.14.12.12, 1.14.12.-). Catalysed by naphthalene 1,2-dioxygenase ferredoxin component: ndoA.
  Fluorene <=> (+)-(3S,4R)-cis-3,4-Dihydroxy-3,4-dihydrofluorene. Fluorene + Oxygen + NADH + H+ <=> (+)-(3S,4R)-cis-3,4-Dihydroxy-3,4-dihydrofluorene + NAD+ (R05423, EC 1.14.12.12). Catalysed by naphthalene 1,2-dioxygenase ferredoxin component: ndoA.
  Ethylbenzene <=> Styrene. Ethylbenzene <=> Styrene + 2 H+ (R05424, EC 1.14.12.12). Catalysed by naphthalene 1,2-dioxygenase ferredoxin component: ndoA.
  Ethylbenzene <=> (S)-1-Phenylethanol. Ethylbenzene + Oxygen + NADH + H+ <=> (S)-1-Phenylethanol + NAD+ + H2O (R05425, EC 1.14.12.12). Catalysed by naphthalene 1,2-dioxygenase ferredoxin component: ndoA.
  Acetophenone <=> 2-Hydroxyacetophenone. 2 Acetophenone + Oxygen <=> 2 2-Hydroxyacetophenone (R05427, EC 1.14.12.12). Catalysed by naphthalene 1,2-dioxygenase ferredoxin component: ndoA.
  Benzoylacetyl-CoA <=> Benzoyl-CoA. Benzoylacetyl-CoA + CoA <=> Benzoyl-CoA + Acetyl-CoA (R05506, EC 2.3.1.16). Catalysed by acetyl-CoA acyltransferase: PSHI2_12080.
  (S)-1-Phenylethanol <=> Acetophenone. (S)-1-Phenylethanol + Oxygen + NADH + H+ <=> Acetophenone + NAD+ + 2 H2O (R05426, EC 1.14.12.12). Catalysed by naphthalene 1,2-dioxygenase ferredoxin component: ndoA.
  cis-2-Chloro-4-carboxymethylenebut-2-en-1,4-olide <=> 2-Chloromaleylacetate. cis-2-Chloro-4-carboxymethylenebut-2-en-1,4-olide + H2O <=> 2-Chloromaleylacetate (R05511, EC 3.1.1.45). Catalysed by carboxymethylenebutenolidase: PSHI2_01980, PSHI2_09420.
  trans-4-Carboxymethylenebut-2-en-4-olide <=> 2-Maleylacetate. trans-4-Carboxymethylenebut-2-en-4-olide + H2O <=> 2-Maleylacetate (R06838, EC 3.1.1.45). Catalysed by carboxymethylenebutenolidase: PSHI2_01980, PSHI2_09420.
  2,5-Dichloro-carboxymethylenebut-2-en-4-olide <=> 2,5-Dichloro-4-oxohex-2-enedioate. 2,5-Dichloro-carboxymethylenebut-2-en-4-olide + H2O <=> 2,5-Dichloro-4-oxohex-2-enedioate (R06835, EC 3.1.1.45). Catalysed by carboxymethylenebutenolidase: PSHI2_01980, PSHI2_09420.
  1-Methylnaphthalene <=> cis-1,2-Dihydroxy-1,2-dihydro-8-methylnaphthalene. 1-Methylnaphthalene + Oxygen + NADH + H+ <=> cis-1,2-Dihydroxy-1,2-dihydro-8-methylnaphthalene + NAD+ (R06909, EC 1.14.12.12). Catalysed by naphthalene 1,2-dioxygenase ferredoxin component: ndoA.
  (2-Naphthyl)methanol <=> cis-1,2-Dihydroxy-1,2-dihydro-7-hydroxymethylnaphthalene. (2-Naphthyl)methanol + Oxygen + NADH + H+ <=> cis-1,2-Dihydroxy-1,2-dihydro-7-hydroxymethylnaphthalene + NAD+ (R06930, EC 1.14.12.12). Catalysed by naphthalene 1,2-dioxygenase ferredoxin component: ndoA.
  2-Methylnaphthalene <=> cis-1,2-Dihydroxy-1,2-dihydro-7-methylnaphthalene. 2-Methylnaphthalene + Oxygen + NADH + H+ <=> cis-1,2-Dihydroxy-1,2-dihydro-7-methylnaphthalene + NAD+ (R06937, EC 1.14.12.12). Catalysed by naphthalene 1,2-dioxygenase ferredoxin component: ndoA.
  2-Phenylacetamide <=> Phenylacetic acid. 2-Phenylacetamide + H2O <=> Phenylacetic acid + Ammonia (R02540, EC 3.5.1.4). Catalysed by amidase: PSHI2_03530, PSHI2_13140.
  Anthracene <=> Anthracene-cis-1,2-dihydrodiol. Anthracene + Oxygen + NADH + H+ <=> Anthracene-cis-1,2-dihydrodiol + NAD+ (R07704, EC 1.14.12.12). Catalysed by naphthalene 1,2-dioxygenase ferredoxin component: ndoA.
  Nitrobenzene <=> Catechol. Nitrobenzene + Oxygen + NADH + H+ <=> Catechol + Nitrite + NAD+ (R07706, EC 1.14.12.23). Catalysed by naphthalene 1,2-dioxygenase ferredoxin component: ndoA.
  3-Hydroxy-5-oxohexanoate <=> 3-Hydroxy-5-oxohexanoyl-CoA. 3-Hydroxy-5-oxohexanoate + Acetyl-CoA <=> 3-Hydroxy-5-oxohexanoyl-CoA + Acetate (R07832, EC 2.8.3.8). Catalysed by acetate CoA/acetoacetate CoA-transferase alpha subunit: PSHI2_16600; acetate CoA/acetoacetate CoA-transferase beta subunit: PSHI2_16590.
  Benzamide <=> Benzoate. Benzamide + H2O <=> Benzoate + Ammonia (R05590, EC 3.5.1.4). Catalysed by amidase: PSHI2_03530, PSHI2_13140.
  5-Fluoromuconolactone <=> 2-Maleylacetate. 5-Fluoromuconolactone + H2O <=> 2-Maleylacetate + Hydrofluoric acid (R08120, EC 3.1.1.45). Catalysed by carboxymethylenebutenolidase: PSHI2_01980, PSHI2_09420.
  4-Fluoromuconolactone <=> 2-Maleylacetate. 4-Fluoromuconolactone + H2O <=> 2-Maleylacetate + Hydrofluoric acid (R08121, EC 3.1.1.45). Catalysed by carboxymethylenebutenolidase: PSHI2_01980, PSHI2_09420.
  2,3,5-Trichlorodienelactone <=> 2,3,5-Trichloromaleylacetate. 2,3,5-Trichlorodienelactone + H2O <=> 2,3,5-Trichloromaleylacetate (R09136, EC 3.1.1.45). Catalysed by carboxymethylenebutenolidase: PSHI2_01980, PSHI2_09420.
  Benzo[a]pyrene <=> Benzo[a]pyrene-cis-9,10-dihydrodiol. Benzo[a]pyrene + Oxygen + NADH + H+ <=> Benzo[a]pyrene-cis-9,10-dihydrodiol + NAD+ (R09159, EC 1.14.12.12). Catalysed by naphthalene 1,2-dioxygenase ferredoxin component: ndoA.
  3-Chloro-2-methyldienelactone <=> 3-Chloro-2-methylmaleylacetate. 3-Chloro-2-methyldienelactone + H2O <=> 3-Chloro-2-methylmaleylacetate (R09220, EC 3.1.1.45). Catalysed by carboxymethylenebutenolidase: PSHI2_01980, PSHI2_09420.
  2-Chloro-5-methyl-cis-dienelactone <=> 2-Chloro-5-methylmaleylacetate. 2-Chloro-5-methyl-cis-dienelactone + H2O <=> 2-Chloro-5-methylmaleylacetate (R09222, EC 3.1.1.45). Catalysed by carboxymethylenebutenolidase: PSHI2_01980, PSHI2_09420.
  2,4-Dinitrotoluene <=> 4-Methyl-5-nitrocatechol. 2,4-Dinitrotoluene + NADH + Oxygen + H+ <=> 4-Methyl-5-nitrocatechol + NAD+ + Nitrite (R09233, EC 1.14.12.24). Catalysed by naphthalene 1,2-dioxygenase ferredoxin component: ndoA.
  3-O-Methylgallate <=> 2-Pyrone-4,6-dicarboxylate. 3-O-Methylgallate + Oxygen <=> 2-Pyrone-4,6-dicarboxylate + Methanol (R04280, EC 1.13.11.8). Catalysed by protocatechuate 4,5-dioxygenase, alpha chain: PSHI2_17650; protocatechuate 4,5-dioxygenase, beta chain: pcaH.
  Gallate <=> (1E)-4-Oxobut-1-ene-1,2,4-tricarboxylate. Gallate + Oxygen <=> (1E)-4-Oxobut-1-ene-1,2,4-tricarboxylate (R09565, EC 1.13.11.8). Catalysed by protocatechuate 4,5-dioxygenase, alpha chain: PSHI2_17650; protocatechuate 4,5-dioxygenase, beta chain: pcaH.
  3-O-Methylgallate <=> 4-Carboxy-2-hydroxy-6-methoxy-6-oxohexa-2,4-dienoate. 3-O-Methylgallate + Oxygen <=> 4-Carboxy-2-hydroxy-6-methoxy-6-oxohexa-2,4-dienoate (R09272, EC 1.13.11.8). Catalysed by protocatechuate 4,5-dioxygenase, alpha chain: PSHI2_17650; protocatechuate 4,5-dioxygenase, beta chain: pcaH.
  3-Hydroxyaminophenol <=> Aminohydroquinone (R06988, EC 5.4.4.3). Catalysed by 3-(hydroxyamino)phenol mutase: glnA (PSHI2_10140).
  3-Hydroxyaminophenol <=> 4-Aminocatechol (R09284, EC 5.4.4.3). Catalysed by 3-(hydroxyamino)phenol mutase: glnA.
  Furfural <=> 2-Furoate. Furfural + H2O + Oxygen <=> 2-Furoate + Hydrogen peroxide (R10212). Catalysed by 5-(hydroxymethyl)furfural/furfural oxidase: PSHI2_16980.
  5-Hydroxymethyl-2-furaldehyde <=> 2,5-Furandicarboxylate. 5-Hydroxymethyl-2-furaldehyde + 3 Oxygen + 2 H2O <=> 2,5-Furandicarboxylate + 3 Hydrogen peroxide (R10858, EC 1.1.3.47). Catalysed by 5-(hydroxymethyl)furfural/furfural oxidase: PSHI2_16980.
  3,24-Dioxocholest-4-en-26-oyl-CoA <=> 3-Oxochol-4-en-24-oyl-CoA. 3,24-Dioxocholest-4-en-26-oyl-CoA + CoA <=> 3-Oxochol-4-en-24-oyl-CoA + Propanoyl-CoA (R13467, EC 2.3.1.16). Catalysed by acetyl-CoA acyltransferase: PSHI2_12080.
  3,22-Dioxochol-4-en-24-oyl-CoA <=> 3-Oxopregnene-20-carboxyl-CoA. 3,22-Dioxochol-4-en-24-oyl-CoA + CoA <=> 3-Oxopregnene-20-carboxyl-CoA + Acetyl-CoA (R13471, EC 2.3.1.16). Catalysed by acetyl-CoA acyltransferase: PSHI2_12080.
  3-[(3aS,4S,5R,7aS)-5-Hydroxy-7a-methyl-1-oxooctahydro-1H-inden-4-yl]-3-oxopropanoyl-CoA <=> (3aS,4S,5R,7aS)-5-Hydroxy-7a-methyl-1-oxooctahydro-1H-indene-4-carboxyl-CoA + Acetyl-CoA. 3-[(3aS,4S,5R,7aS)-5-Hydroxy-7a-methyl-1-oxooctahydro-1H-inden-4-yl]-3-oxopropanoyl-CoA + CoA <=> (3aS,4S,5R,7aS)-5-Hydroxy-7a-methyl-1-oxooctahydro-1H-indene-4-carboxyl-CoA + Acetyl-CoA (R13479, EC 2.3.1.16). Catalysed by acetyl-CoA acyltransferase: PSHI2_12080.
  9-Carboxy-6-methyl-3,7-dioxononanoyl-CoA <=> 7-Carboxy-4-methyl-5-oxoheptanoyl-CoA. 9-Carboxy-6-methyl-3,7-dioxononanoyl-CoA + CoA <=> 7-Carboxy-4-methyl-5-oxoheptanoyl-CoA + Acetyl-CoA (R13483, EC 2.3.1.16). Catalysed by acetyl-CoA acyltransferase: PSHI2_12080.

## Other genes on the map
  PSHI2_11280: CoA transferase [K01796; EC 5.1.99.4]
  fdx (PSHI2_08780): ferredoxin, 2Fe-2S [K04755]

This pathway is Microbial metabolism in diverse environments - Polynucleobacter sp. SHI2.
KEGG pathway poly01120

## Modules complete in this genome
  Pentose phosphate pathway, non-oxidative phase, fructose-6P => ribose-5P (M00007)
  Assimilatory nitrate reduction, nitrate => ammonia (M00531)
  Sulfur oxidation, SOX system, thiosulfate => sulfate (M00595)
